One subsystem of AGORA 1.03 Granulicatella adiacens ATCC 49175, a genome-scale metabolic model of Granulicatella adiacens ATCC 49175: 14 reactions and 10 genes.

- ATP + NAD+ → ADP + H+ + NADP+ in the cytosol. NAD Kinase (EC 2.7.1.23), encoded by g.2710.peg.1412.
- dTTP + NAD+ → dTDP + H+ + NADP+ in the cytosol. NAD kinase (dTTP) (EC 2.7.1.23), encoded by g.2710.peg.1412.
- H2O + NAD+ → ADPribose + H+ + Nicotinamide in the cytosol. NAD Nucleosidase (EC 3.2.2.5, 3.2.2.6, 3.5.1.-), no gene assigned.
- H2O + Nicotinamide → Nicotinate + Ammonium in the cytosol. nicotinamidase (EC 3.5.1.19), encoded by g.2710.peg.206.
- H+ + Nicotinate + 5-Phospho-alpha-D-ribose 1-diphosphate → Nicotinate D-ribonucleotide + Diphosphate in the cytosol. NAPRTase (EC 2.4.2.11), encoded by g.2710.peg.856.
- ATP + H+ + Nicotinate D-ribonucleotide → Deamino-NAD+ + Diphosphate in the cytosol. Nicotinate-Nucleotide Adenylyltransferase (EC 2.7.7.1, 2.7.7.18), encoded by 638301.3.peg.244.
- ATP + Deamino-NAD+ + Ammonium → AMP + H+ + NAD+ + Diphosphate in the cytosol. NAD synthase (nh3) (EC 6.3.1.5, 6.3.5.1), encoded by 638301.3.peg.1439.
- ATP + Deamino-NAD+ + L-glutamine + H2O → AMP + L-glutamate(1-) + H+ + NAD+ + Diphosphate in the cytosol. NAD Synthase (Glutamine-Hydrolysing) (EC 6.3.5.1), no gene assigned.
- 5,6-Dimethylbenzimidazole + Nicotinate D-ribonucleotide → N1-(5-Phospho-alpha-D-ribosyl)-5,6-dimethylbenzimidazole + H+ + Nicotinate in the cytosol. Nicotinate-nucleotide dimethylbenzimidazole phosphoribosyltransferase (EC 2.4.2.21), encoded by unknown gene.
- H+ + Nicotinate + alpha-D-Ribose 1-phosphate ⇌ Nicotinate D-ribonucleoside + phosphate in the cytosol. nucleotide phosphatase (EC 2.4.2.1), encoded by g.2710.peg.379 or g.2710.peg.1725.
- phosphate + N-Ribosylnicotinamide ⇌ H+ + Nicotinamide + alpha-D-Ribose 1-phosphate in the cytosol. Purine-Nucleoside Phosphorylase (EC 2.4.2, 2.4.2.1), encoded by (g.2710.peg.379 or g.2710.peg.1725) or g.2710.peg.379.
- ATP + H+ + NMN → NAD+ + Diphosphate in the cytosol. nicotinamide-nucleotide adenylyltransferase (EC 2.7.7.1, 2.7.7.18), encoded by g.2710.peg.280.
- ADP + H+ + NMN → ATP + N-Ribosylnicotinamide in the cytosol. NMN phosphatase, encoded by g.2710.peg.1372.
- 2 H+ + 5-Phospho-alpha-D-ribose 1-diphosphate + quinolinate(2-) → CO2 + Nicotinate D-ribonucleotide + Diphosphate in the cytosol. Nicotinate-Nucleotide Diphosphorylase (Carboxylating) (EC 2.4.2.19), encoded by g.2710.peg.677.

Genes: g.2710.peg.1412, 638301.3.peg.1439, g.2710.peg.856, g.2710.peg.280, g.2710.peg.1372, g.2710.peg.206, 638301.3.peg.244, g.2710.peg.677, g.2710.peg.379, g.2710.peg.1725

Subsystem: NAD metabolism